AGORA 1.03 Staphylococcus hominis subsp. hominis C80: Reactions with no subsystem
Organism: Staphylococcus hominis subsp. hominis C80
11 reactions and 20 genes.

1. ATP synthase (four protons for one ATP) (ATPS4)
   ADP [cytosol] + 4 H+ [extracellular space] + phosphate [cytosol] → ATP [cytosol] + H2O [cytosol] + 3 H+ [cytosol]
   Genes: 435837.3.peg.828 and 435837.3.peg.829 and 435837.3.peg.830 and 435837.3.peg.831 and 435837.3.peg.832 and 435837.3.peg.833 and 435837.3.peg.834 and 435837.3.peg.835

2. cytochrome oxidase bd (ubiquinol-8: 2 protons) (CYTBD)
   2 H+ [cytosol] + 0.5 O2 [cytosol] + Ubiquinol-8 [cytosol] → H2O [cytosol] + 2 H+ [extracellular space] + Ubiquinone-8 [cytosol]
   Genes: 435837.3.peg.1784 and 435837.3.peg.1785

3. menaquinol oxidase (7:2 protons) (CYTB_B3)
   4 H+ [cytosol] + Menaquinol 7 [cytosol] + 0.5 O2 [cytosol] → H2O [cytosol] + 4 H+ [extracellular space] + Menaquinone 7 [cytosol]
   Genes: g.1455.peg.962 and g.1455.peg.66 and g.1455.peg.195 and g.1455.peg.787

4. hydrogenase (ubiquinone-8: 2 protons) (HYD1)
   Hydrogen [cytosol] + 2 H+ [cytosol] + Ubiquinone-8 [cytosol] → 2 H+ [extracellular space] + Ubiquinol-8 [cytosol]
   Genes: unknown genes and g.1455.peg.348 and unknown genes

5. NADH dehydrogenase (ubiquinone-8 ) (NADH5)
   H+ + NADH + Ubiquinone-8 → NAD+ + Ubiquinol-8  (cytosol)
   Genes: (g.1455.peg.1993 or g.1455.peg.1435) or g.1455.peg.1869

6. NADH dehydrogenase (demethylmenaquinone-8 & 0 protons) (NADH9)
   2-Demethylmenaquinone 8 + H+ + NADH → 2-Demethylmenaquinol 8 + NAD+  (cytosol)
   Genes: (g.1455.peg.1435 or g.1455.peg.1993) or g.1455.peg.1869

7. nitrite Reductase (NADH) (NTRIR2x), EC 1.7.1.15, 1.7.1.4
   5 H+ + 3 NADH + Nitrite → 2 H2O + 3 NAD+ + Ammonium  (cytosol)
   Genes: 435837.3.peg.562 and 435837.3.peg.563

8. Nitrite reductase (NADP) (NTRIR2y), EC 1.7.1.4
   5 H+ + 3 NADPH + Nitrite → 2 H2O + 3 NADP+ + Ammonium  (cytosol)
   Genes: 435837.3.peg.562 and 435837.3.peg.563

9. cytochrome oxidase bd (menaquinol-8: 2 protons) (CYTBD2)
   2 H+ [cytosol] + Menaquinol 8 [cytosol] + 0.5 O2 [cytosol] → H2O [cytosol] + 2 H+ [extracellular space] + Menaquinone 8 [cytosol]
   Genes: 435837.3.peg.1784 and 435837.3.peg.1785

10. NADH dehydrogenase (menaquinone-8 & 0 protons) (NADH10)
   H+ + Menaquinone 8 + NADH → Menaquinol 8 + NAD+  (cytosol)
   Genes: (g.1455.peg.1435 or g.1455.peg.1993) or g.1455.peg.1869

11. biomass030
   0.0079397 10-Formyltetrahydrofolate + 0.0079397 2-Demethylmenaquinone 8 + 0.0079397 5-Methyltetrahydrofolate + 0.0079397 acyl carrier protein + 0.0018061 Peptidoglycan polymer (n subunits) + 0.0079397 Adenosylcobalamin + 0.0018061 Anteisoheptadecanoyllipoteichoic acid (n=24), linked, unsubstituted + 0.0018061 Anteisoheptadecanoyllipoteichoic acid (n=24), linked, N-acetyl-D-glucosamine + 0.0018061 Anteisoheptadecanoyllipoteichoic acid (n=24), linked, D-alanine substituted + 0.0018061 Anteisoheptadecanoyllipoteichoic acid (n=24), linked, glucose substituted + 0.26756 L-alanine + 0.0079397 S-Adenosyl-L-methionine + 0.1934 L-argininium(1+) + 0.14833 L-asparagine + 0.14833 L-aspartate(1-) + 41.2914 ATP + 0.0079397 calcium(2+) + 0.0079397 Chloride + 0.0085871 cardiolipin (tetraoctadecanoyl, n-C18:0) + 0.0085871 cardiolipin (14-methyl-hexadecanoyl, anteiso-C17) + 0.0085871 cardiolipin (15-methyl-hexadecanoyl, iso-C17) + 0.0079397 CoA + 0.0079397 Co2+ + 0.026124 CTP + 0.0079397 Cu2+ + 0.056954 L-cysteine + 0.018503 dATP + 0.0083756 dCTP + 0.0083756 dGTP + DNA replication + 0.018503 dTTP + 0.0079397 FAD + 0.0079397 Fe2+ + 0.0079397 Fe3+ + 0.26101 L-glutamine + 0.26101 L-glutamate(1-) + 0.40933 Glycine + 0.0018061 glycerol teichoic acid (n=45), linked, unsubstituted + 0.0018061 glycerol teichoic acid (n=45), linked, D-ala substituted + 0.0018061 glycerol teichoic acid (n=45), linked, glucose substituted + 0.0079397 Reduced glutathione + 0.042403 GTP + 41.257 H+ + 0.081948 L-histidine + 0.0018061 Isoheptadecanoyllipoteichoic acid (n=24), linked, unsubstituted + 0.0018061 Isoheptadecanoyllipoteichoic acid (n=24), linked, N-acetyl-D-glucosamine + 0.0018061 Isoheptadecanoyllipoteichoic acid (n=24), linked, D-alanine substituted + 0.0018061 Isoheptadecanoyllipoteichoic acid (n=24), linked, glucose substituted + 0.27043 L-isoleucine + 0.0079397 potassium + 0.34746 L-leucine + 0.3237 L-lysinium(1+) + 0.1135 L-methionine + 0.0079397 magnesium + 0.0079397 Mn2+ + 0.0079397 Menaquinone 8 + 0.0079397 NAD+ + 0.0079397 NADP+ + 0.0085871 phosphatidylethanolamine (dioctadecanoyl, n-C18:0) + 0.0085871 Phosphatidylethanolamine (14-methyl-hexadecanoyl, anteiso-C17) + 0.0085871 Phosphatidylethanolamine (15-methyl-hexadecanoyl, iso-C17) + 0.0085871 Phosphatidylglycerol (dioctadecanoyl, n-C18:0) + 0.0085871 Phosphatidylglycerol (14-methyl-hexadecanoyl, anteiso-C17) + 0.0085871 Phosphatidylglycerol (15-methyl-hexadecanoyl, iso-C17) + 0.17619 L-phenylalanine + 0.0079397 Protoheme + 0.16103 L-proline + Protein biosynthesis + 0.0079397 Putrescine + 0.0079397 Pyridoxal 5-phosphate + 0.0079397 Ubiquinone-8 + 0.0079397 Riboflavin + RNA transcription + 0.21675 L-serine + 0.0079397 Siroheme + 0.0079397 sulfate + 0.0079397 Spermidine + 0.0018061 Stearoyllipoteichoic acid (n=24), linked, unsubstituted + 0.0018061 Stearoyllipoteichoic acid (n=24), linked, N-acetyl-D-glucosamine + 0.0018061 Stearoyllipoteichoic acid (n=24), linked, D-alanine substituted + 0.0018061 Stearoyllipoteichoic acid (n=24), linked, glucose substituted + 0.0018061 minor teichoic acid (acetylgalactosamine glucose phosphate, n=30) + 0.0079397 5,6,7,8-Tetrahydrofolate + 0.0079397 Thiamine diphosphate + 0.18684 L-threonine + 0.054496 L-tryptophan + 0.11104 L-tyrosine + 0.0018061 Undecaprenyl diphosphate + 0.028225 UTP + 0.30772 L-valine + 0.0079397 Zinc → 0.0072242 Peptidoglycan polymer (n-1 subunits) + 41.257 ADP + 0.0079397 apoprotein + Produced biomass + 0.0079397 Cobinamide + 0.0079397 5,6-Dimethylbenzimidazole + 45.354 H2O + 41.2491 phosphate + 0.1849 Diphosphate  (cytosol)